837.83 (emmamglass/PATHGENN): Selenocompound metabolism
Organism: Porphyromonas gingivalis
6 reactions and 16 genes.
The model file names no subsystems; reactions are grouped by the subsystem or pathway that their identifiers have in BiGG, VMH, KEGG or MetaCyc, so a group may be only a fragment of its pathway.
The model names genes by KEGG entries, such as mul:MUL_1479. These are probably homologs, not this organism's own genes.

1. Hydrogen selenide:NADP+ oxidoreductase (rxn32752_c), EC 1.8.1.-, 1.8.1.9
   3 NADPH + 4 H+ + Selenite <=> 3 H2O + 3 NADP + Selenide  (cytosol)
   Genes: mul:MUL_1479 or mthn:4412656_02447 or pgi:PG_1134 or tnr:Thena_0898 or git:C6V83_10585

2. Selenide,Water Dikinase (rxn27531_c), EC 2.7.9.3
   H2O + ATP + Selenide <=> Selenophosphate + Phosphate + AMP + H+  (cytosol)
   Genes: pgi:PG_1753

3. methaneselenol:NADP+ oxidoreductase (rxn16213_c), EC 1.8.1.9
   Methylselenic acid + 2 NADPH + 3 H+ <=> Methaneselenol + 2 H2O + 2 NADP  (cytosol)
   Genes: mul:MUL_1479 or mthn:4412656_02447 or pgi:PG_1134 or tnr:Thena_0898 or git:C6V83_10585

4. Selenomethionine methanethiol-lyase (deaminating) (rxn03263_c), EC 4.4.1.1, 4.4.1.11
   Selenomethionine + H2O <=> Methaneselenol + NH3 + 2-Oxobutyrate  (cytosol)
   Genes: pgi:PG_0343 or cbi:CLJ_B0032

5. 5-methyltetrahydropteroyltri-L-glutamate:L-selenohomocysteine Se-methyltransferase (rxn16206_c), EC 2.1.1.13, 2.1.1.14
   5-Methyltetrahydropteroyltri-L-glutamate + Selenohomocysteine <=> Tetrahydropteroyltri-L-glutamate + Selenomethionine  (cytosol)
   Genes: buy:D8S85_03065 or daa:AKL17_2636

6. ATP:selenate adenylyltransferase (rxn23129_c), EC 2.7.7.4
   Selenate + ATP <=> PPi + Adenylylselenate  (cytosol)
   Genes: bju:BJ6T_83700 or nde:NIDE0411 or asz:ASN_3690 or cad:Curi_c25190 or noa:BKM31_10935 or psey:GU243_10370

Genes: mul:MUL_1479, mthn:4412656_02447, pgi:PG_1134, tnr:Thena_0898, git:C6V83_10585, buy:D8S85_03065, daa:AKL17_2636, bju:BJ6T_83700, nde:NIDE0411, asz:ASN_3690, cad:Curi_c25190, noa:BKM31_10935, psey:GU243_10370, pgi:PG_1753, pgi:PG_0343, cbi:CLJ_B0032